filtered-Reactions.tbl (DriesClose/Validation-PaRMMoSaHN): beta-alanine degradation I
Organism: an organism or community that the file does not name
3 reactions and 1 gene.

1. 3-Oxopropanoate:NAD+ oxidoreductase (decarboxylating, CoA-acetylating) (rxn00501_c0), EC 1.2.1.18
   NAD + CoA + 3-Oxopropanoate -> CO2 + NADH + Acetyl-CoA  (cytosol)
   Genes: OCPOBL_13455

2. 3-Oxopropanoate:NADP+ oxidoreductase (decarboxylating, CoA-acetylating) (rxn00502_c0), EC 1.2.1.18
   NADP + CoA + 3-Oxopropanoate -> CO2 + NADPH + Acetyl-CoA  (cytosol)
   Genes: OCPOBL_13455

3. 3-oxopropanoate:NADP+ oxidoreductase (CoA-malonylating) (rxn00532_c0), EC 1.2.1.18
   NADP + CoA + 3-Oxopropanoate <-> H+ + NADPH + Malonyl-CoA  (cytosol)
   Genes: OCPOBL_13455